# Metabolic pathways - Cucurbita maxima (winter squash) (part 14 of 14)
KEGG pathway cmax01100
Organism: Cucurbita maxima (winter squash) (Eukaryotes > Plants > Eudicots > Cucumber family)
The steps and any description are KEGG's general ones. This genome's genes are matched to them by orthology.

Other genes on the map:
* 111484610: bifunctional fatty acid conjugase/Delta(12)-oleate desaturase-like [K10256; EC 1.14.19.6, 1.14.19.22]
* 111490747: delta(12)-oleate desaturase [K10256; EC 1.14.19.6, 1.14.19.22]
* 111469006: probable NADH dehydrogenase [ubiquinone] 1 alpha subcomplex subunit 12 isoform X1 [K11352]
* 111491451: probable NADH dehydrogenase [ubiquinone] 1 alpha subcomplex subunit 12 [K11352]
* 111494802: NADH dehydrogenase [ubiquinone] 1 alpha subcomplex subunit 13-B [K11353]
* 111499103: NADH dehydrogenase [ubiquinone] 1 alpha subcomplex subunit 13-B-like [K11353]
* 111474607: chlorophyll a-b binding protein 7, chloroplastic [K14172]
* 111466617: LOW QUALITY PROTEIN: photosystem I subunit O-like [K14332]
* 111471677: photosystem I subunit O [K14332]
* 111487250: alpha-(1,4)-fucosyltransferase-like [K14412; EC 2.4.1.65]
* 111488938: alpha-(1,4)-fucosyltransferase-like [K14412; EC 2.4.1.65]
* 111467410: beta-1,3-galactosyltransferase GALT1-like [K14413; EC 2.4.1.-]
* 111484973: beta-1,3-galactosyltransferase GALT1-like [K14413; EC 2.4.1.-]
* 111472826: probable isoprenylcysteine alpha-carbonyl methylesterase ICMEL1 [K15889; EC 3.1.1.-]
* 111477934: isoprenylcysteine alpha-carbonyl methylesterase ICME isoform X1 [K15889; EC 3.1.1.-]
* 111482152: isoprenylcysteine alpha-carbonyl methylesterase ICME-like [K15889; EC 3.1.1.-]
* 111493009: isoprenylcysteine alpha-carbonyl methylesterase ICME-like [K15889; EC 3.1.1.-]
* 111468474: putative membrane-bound O-acyltransferase C24H6.01c isoform X1 [K25162]

Modules complete in this genome:
* Lysine biosynthesis, DAP aminotransferase pathway, aspartate => lysine (M00527)
* Tocopherol/tocotorienol biosynthesis, homogentisate + phytyl/geranylgeranyl-PP => tocopherol/tocotorienol (M00112)
* Jasmonic acid biosynthesis (M00113)
* Valine/isoleucine biosynthesis, pyruvate => valine / 2-oxobutanoate => isoleucine (M00019)
* Serine biosynthesis, glycerate-3P => serine (M00020)
* Cysteine biosynthesis, serine => cysteine (M00021)
* Shikimate pathway, phosphoenolpyruvate + erythrose-4P => chorismate (M00022)
* Tryptophan biosynthesis, chorismate => tryptophan (M00023)
* GABA (gamma-Aminobutyrate) shunt (M00027)
* Riboflavin biosynthesis, plants and bacteria, GTP => riboflavin/FMN/FAD (M00125)
* Tetrahydrofolate biosynthesis, GTP => THF (M00126)
* Ethylene biosynthesis, methionine => ethylene (M00368)
* C10-C20 isoprenoid biosynthesis, bacteria (M00364)
* C10-C20 isoprenoid biosynthesis, plants (M00366)
* Histidine biosynthesis, PRPP => histidine (M00026)
* Ornithine biosynthesis, glutamate => ornithine (M00028)
* Pyrimidine degradation, uracil => beta-alanine, thymine => 3-aminoisobutanoate (M00046)
* De novo purine biosynthesis, PRPP + glutamine => IMP (M00048)
* Adenine ribonucleotide biosynthesis, IMP => ADP,ATP (M00049)
* Guanine ribonucleotide biosynthesis, IMP => GDP,GTP (M00050)
* Pyrimidine ribonucleotide biosynthesis, UMP => UDP/UTP,CDP/CTP (M00052)
* Inositol phosphate metabolism, Ins(1,3,4)P3 => phytate (M00132)
* Polyamine biosynthesis, arginine => ornithine => putrescine (M00134)
* Deoxyribonucleotide biosynthesis, ADP/GDP/CDP/UDP => dATP/dGTP/dCTP/dUTP (M00053)
* Methionine salvage pathway (M00034)
* Leucine degradation, leucine => acetoacetate + acetyl-CoA (M00036)
* Tyrosine biosynthesis, chorismate => arogenate => tyrosine (M00040)
* beta-Oxidation, acyl-CoA synthesis (M00086)
* Flavanone biosynthesis, phenylalanine => naringenin (M00137)
* N-glycan precursor biosynthesis (M00055)
* Monolignol biosynthesis, phenylalanine/tyrosine => monolignol (M00039)
* Tyrosine degradation, tyrosine => homogentisate (M00044)
* Castasterone biosynthesis, plants, campesterol => castasterone (M00371)
* NAD(P)H:quinone oxidoreductase, chloroplasts and cyanobacteria (M00145)
* Citrate cycle, first carbon oxidation, oxaloacetate => 2-oxoglutarate (M00010)
* Glyoxylate cycle (M00012)
* Glycolysis, core module involving three-carbon compounds (M00002)
* Gluconeogenesis, oxaloacetate => fructose-6P (M00003)
* Pentose phosphate pathway (Pentose phosphate cycle) (M00004)
* PRPP biosynthesis, ribose-5P => PRPP (M00005)
* Pentose phosphate pathway, oxidative phase, glucose-6P => ribulose-5P (M00006)
* Glycolysis (Embden-Meyerhof pathway), glucose => pyruvate (M00001)
* Abscisic acid biosynthesis, plants, 9'-cis-neoxanthin/9-cis-violaxanthin => abscisic acid (M00372)
* Ascorbate biosynthesis, plants, fructose-6P => ascorbate (M00114)
* NAD biosynthesis, aspartate => quinolinate => NAD (M00115)
* Glutathione biosynthesis, glutamate => glutathione (M00118)
* Fatty acid elongation in endoplasmic reticulum (M00415)
* Pentose phosphate pathway, non-oxidative phase, fructose-6P => ribose-5P (M00007)
* Proline biosynthesis, glutamate => proline (M00015)
* Methionine biosynthesis, aspartate => homoserine => methionine (M00017)
* Threonine biosynthesis, aspartate => homoserine => threonine (M00018)
* Coenzyme A biosynthesis, pantothenate => CoA (M00120)
* Heme biosynthesis, plants and bacteria, glutamate => heme (M00121)
* Biotin biosynthesis, pimeloyl-ACP/CoA => biotin (M00123)
* C5 isoprenoid biosynthesis, mevalonate pathway (M00095)
* C5 isoprenoid biosynthesis, non-mevalonate pathway (M00096)
* Lycopene biosynthesis, geranylgeranyl-PP => lycopene (M00097)
* Acylglycerol degradation (M00098)
* Sphingosine biosynthesis (M00099)
* Sphingosine degradation (M00100)
* C4-dicarboxylic acid cycle, phosphoenolpyruvate carboxykinase type (M00170)
* C4-dicarboxylic acid cycle, NAD - malic enzyme type (M00171)
* C4-dicarboxylic acid cycle, NADP - malic enzyme type (M00172)
* UDP-Glc biosynthesis, Glc => UDP-Glc (M00549)
* Betaine biosynthesis, choline => betaine (M00555)
* Glycine cleavage system (M00621)
* Assimilatory nitrate reduction, nitrate => ammonia (M00531)
* Photorespiration (M00532)
* N-glycosylation by oligosaccharyltransferase (M00072)
* N-glycan precursor trimming (M00073)
* Isoleucine biosynthesis, threonine => 2-oxobutanoate => isoleucine (M00570)
* F-type ATPase, prokaryotes and chloroplasts (M00157)
* Leucine biosynthesis, 2-oxoisovalerate => 2-oxoisocaproate (M00432)
* Pectin degradation (M00081)
* Fatty acid biosynthesis, initiation (M00082)
* Fatty acid biosynthesis, elongation (M00083)
* Photosystem II (M00161)
* CAM (Crassulacean acid metabolism), dark (M00168)
* Pyruvate oxidation, pyruvate => acetyl-CoA (M00307)
* beta-Oxidation (M00087)
* Triacylglycerol biosynthesis (M00089)
* Phosphatidylethanolamine (PE) biosynthesis, ethanolamine => PE (M00092)
* Ceramide biosynthesis (M00094)
* Photosystem I (M00163)
* Reductive pentose phosphate cycle (Calvin cycle) (M00165)
* CAM (Crassulacean acid metabolism), light (M00169)
* Arginine biosynthesis, ornithine => arginine (M00844)
* Glycogen biosynthesis, glucose-1P => glycogen/starch (M00854)
* Lipoic acid biosynthesis, plants and bacteria, octanoyl-ACP => dihydrolipoyl-E2/H (M00881)
* Lipoic acid biosynthesis, eukaryotes, octanoyl-ACP => dihydrolipoyl-H (M00882)
* Molybdenum cofactor biosynthesis, GTP => molybdenum cofactor (M00880)
* UDP-GlcNAc biosynthesis, eukaryotes, Fru-6P => UDP-GlcNAc (M00892)
* Phenylalanine biosynthesis, chorismate => arogenate => phenylalanine (M00910)
* Pyrimidine deoxyribonucleotide biosynthesis, UDP => dTTP (M00938)
* Gibberellin A12 biosynthesis, plants, GAPP => GA12 (M00927)
* Proline degradation, proline => glutamate (M00970)
* Proline metabolism (M00972)
* Phytosterol biosynthesis, squalene 2,3-epoxide => campesterol/sitosterol (M00917)
* Phylloquinone biosynthesis, chorismate (+ phytyl-PP) => phylloquinol (M00932)
* Plastoquinone biosynthesis, homogentisate + solanesyl-PP => plastoquinol (M00933)
* Pyridoxal phosphate biosynthesis, R5P + glyceraldehyde-3P + glutamine => pyridoxal-P (M00916)
* Thiamine biosynthesis, plants, AIR (+ NAD+) => TMP/thiamine/TPP (M00897)
* Thiamine salvage pathway, HMP/HET => TMP (M00899)
* Gibberellin A4/A1 biosynthesis, plants, GA12/GA53 => GA4/GA1 (M00928)
* UDP-L-Ara biosynthesis, L-Ala => UDP-L-Ala (M00998)
* GDP-L-Fuc biosynthesis, GDP-Man => GDP-L-Fuc (M01016)
* UDP-Xyl/L-Ara biosynthesis, UDP-Glc => UDP-Xyl => UDP-L-Ala (M00997)
* Lutein biosynthesis, plants, lycopene => lutein (M01040)
* UDP-GlcA/GalA biosynthesis, UDP-Glc => UDP-GlcA => UDP-GalA (M00999)
* Sulfoquinovosyldiacylglycerol (SQDG) biosynthesis, glucose-1P => SQDG (M01048)
* UDP-L-Rha biosynthesis, UDP-Glc => UDP-L-Rha (M01021)
* UDP-GlcA biosynthesis, myo-inositol => GlcA => UDP-GlcA (M00994)
* Xanthophyll cycle (M01046)
* UDP-GlcNAc biosynthesis, GlcNAc => UDP-GlcNAc (M01003)
* GDP-Man biosynthesis, Man => GDP-Man (M01015)
* Assimilatory sulfate reduction, plants, sulfate => H2S (M00987)
* Zeaxanthin biosynthesis, lycopene => beta-carotene => zeaxanthin (M01045)
* GDP-L-Fuc biosynthesis, L-Fuc => GDP-L-Fuc (M01001)
* GDP-Man biosynthesis, Fru-6P => GDP-Man (M01000)

Related pathways:
* Glycolysis / Gluconeogenesis; Citrate cycle (TCA cycle); Pentose phosphate pathway; Pentose and glucuronate interconversions; Fructose and mannose metabolism; Galactose metabolism; Ascorbate and aldarate metabolism; Fatty acid biosynthesis; Fatty acid elongation; Fatty acid degradation; Cutin, suberine and wax biosynthesis; Steroid biosynthesis; Ubiquinone and other terpenoid-quinone biosynthesis; Oxidative phosphorylation; Photosynthesis; Photosynthesis - antenna proteins; Arginine biosynthesis; Purine metabolism; Caffeine metabolism; Pyrimidine metabolism; Alanine, aspartate and glutamate metabolism; Glycine, serine and threonine metabolism; Monobactam biosynthesis; Cysteine and methionine metabolism; Valine, leucine and isoleucine degradation; Valine, leucine and isoleucine biosynthesis; Lysine biosynthesis; Lysine degradation; Arginine and proline metabolism; Histidine metabolism; Tyrosine metabolism; Phenylalanine metabolism; Tryptophan metabolism; Phenylalanine, tyrosine and tryptophan biosynthesis; beta-Alanine metabolism; Taurine and hypotaurine metabolism; Phosphonate and phosphinate metabolism; Selenocompound metabolism; Cyanoamino acid metabolism; D-Amino acid metabolism; Glutathione metabolism; Starch and sucrose metabolism; N-Glycan biosynthesis; Other glycan degradation; Various types of N-glycan biosynthesis; Other types of O-glycan biosynthesis; Amino sugar and nucleotide sugar metabolism; Glycosaminoglycan degradation; Exopolysaccharide biosynthesis; Glycerolipid metabolism; Inositol phosphate metabolism; Glycosylphosphatidylinositol (GPI)-anchor biosynthesis; Glycerophospholipid metabolism; Ether lipid metabolism; Arachidonic acid metabolism; Linoleic acid metabolism; alpha-Linolenic acid metabolism; Sphingolipid metabolism; Glycosphingolipid biosynthesis - lacto and neolacto series; Glycosphingolipid biosynthesis - globo and isoglobo series; Glycosphingolipid biosynthesis - ganglio series; Pyruvate metabolism; Glyoxylate and dicarboxylate metabolism; Propanoate metabolism; Butanoate metabolism; C5-Branched dibasic acid metabolism; One carbon pool by folate; Carbon fixation in photosynthetic organisms; Thiamine metabolism; Riboflavin metabolism; Vitamin B6 metabolism; Nicotinate and nicotinamide metabolism; Pantothenate and CoA biosynthesis; Biotin metabolism; Lipoic acid metabolism; Folate biosynthesis; Porphyrin metabolism; Terpenoid backbone biosynthesis; Monoterpenoid biosynthesis; Diterpenoid biosynthesis; Brassinosteroid biosynthesis; Carotenoid biosynthesis; Zeatin biosynthesis; Sesquiterpenoid and triterpenoid biosynthesis; Nitrogen metabolism; Sulfur metabolism; Phenylpropanoid biosynthesis; Flavonoid biosynthesis; Isoflavonoid biosynthesis; Flavone and flavonol biosynthesis; Isoquinoline alkaloid biosynthesis; Tropane, piperidine and pyridine alkaloid biosynthesis; Betalain biosynthesis; Glucosinolate biosynthesis; Biosynthesis of various alkaloids; Biosynthesis of various plant secondary metabolites; Biosynthesis of unsaturated fatty acids
